One subsystem of ModelinRefCondition_3pg (SystemsBioinformatics/cbmpy), a genome-scale metabolic model of an organism or community that the file does not name: 19 reactions.
The model file names no subsystems; reactions are grouped by the subsystem or pathway that their identifiers have in BiGG, VMH, KEGG or MetaCyc, so a group may be only a fragment of its pathway.

- ATP + L-Serine + tRNA(Ser) → Diphosphate + AMP + L-Seryl-tRNA(Ser) in the cytosol. Seryl-tRNA synthetase (EC 6.1.1.11), no gene assigned.
- ATP + L-Threonine + tRNA(Thr) → Diphosphate + AMP + L-Threonyl-tRNA(Thr) in the cytosol. Threonyl-tRNA synthetase (EC 6.1.1.3), no gene assigned.
- ATP + L-Proline + tRNA(Pro) → Diphosphate + AMP + L-Prolyl-tRNA(Pro) in the cytosol. Prolyl-tRNA synthetase (EC 6.1.1.15), no gene assigned.
- ATP + L-Tryptophan + tRNA(Trp) → Diphosphate + AMP + L-Tryptophanyl-tRNA(Trp) in the cytosol. Tryptophanyl-tRNA synthetase (EC 6.1.1.2), no gene assigned.
- ATP + L-Aspartate + tRNA(Asp) → Diphosphate + AMP + L-Aspartyl-tRNA(Asp) in the cytosol. Aspartyl-tRNA synthetase (EC 6.1.1.12, 6.1.1.23), no gene assigned.
- ATP + L-Alanine + tRNA(Ala) → Diphosphate + AMP + L-Alanyl-tRNA(Ala) in the cytosol. Alanyl-tRNA synthetase (EC 6.1.1.7), no gene assigned.
- ATP + L-Asparagine + tRNA(Asn) → Diphosphate + AMP + L-Asparaginyl-tRNA(Asn) in the cytosol. Asparaginyl-tRNA synthetase (EC 6.1.1.22), no gene assigned.
- ATP + L-Arginine + tRNA(Arg) → Diphosphate + AMP + L-Arginyl-tRNA(Arg) in the cytosol. Arginyl-tRNA synthetase (EC 6.1.1.19), no gene assigned.
- ATP + L-Lysine + tRNA(Lys) → Diphosphate + AMP + L-Lysine-tRNA (Lys) in the cytosol. Lysyl-tRNA synthetase (EC 6.1.1.6), no gene assigned.
- ATP + L-Isoleucine + tRNA(Ile) → Diphosphate + AMP + L-Isoleucyl-tRNA(Ile) in the cytosol. Isoleucyl-tRNA synthetase (EC 6.1.1.5), no gene assigned.
- ATP + L-Leucine + tRNA(Leu) → Diphosphate + AMP + L-Leucyl-tRNA(Leu) in the cytosol. Leucyl-tRNA synthetase (EC 6.1.1.4), no gene assigned.
- ATP + Glycine + tRNA(Gly) → Diphosphate + AMP + Glycyl-tRNA(Gly) in the cytosol. Glycyl-tRNA synthetase (EC 6.1.1.14), no gene assigned.
- ATP + L-Histidine + tRNA(His) → Diphosphate + AMP + L-Histidyl-tRNA(His) in the cytosol. Histidyl-tRNA synthetase (EC 6.1.1.21), no gene assigned.
- ATP + L-Cysteine + tRNA(Cys) → Diphosphate + AMP + L-Cysteinyl-tRNA(Cys) in the cytosol. Cysteinyl-tRNA synthetase (EC 6.1.1.15, 6.1.1.16), no gene assigned.
- ATP + L-Methionine + tRNA(Met) → Diphosphate + AMP + L-Methionyl-tRNA (Met) in the cytosol. Methionyl-tRNA synthetase (EC 6.1.1.10), no gene assigned.
- 10-Formyltetrahydrofolate + L-Methionyl-tRNA (Met) → H+ + 5,6,7,8-Tetrahydrofolate + N-Formylmethionyl-tRNA in the cytosol. Methionyl-tRNA formyltransferase (EC 2.1.2.9), no gene assigned.
- ATP + L-Tyrosine + tRNA(Tyr) → Diphosphate + AMP + L-Tyrosyl-tRNA(Tyr) in the cytosol. tyrosyl-tRNA synthetase (EC 6.1.1.1), no gene assigned.
- ATP + L-Valine + tRNA(Val) → Diphosphate + AMP + L-Valyl-tRNA(Val) in the cytosol. Valyl-tRNA synthetase (EC 6.1.1.9), no gene assigned.
- ATP + L-Phenylalanine + tRNA(Phe) ⇌ Diphosphate + AMP + L-Phenylalanyl-tRNA(Phe) in the cytosol. Phenylalanyl-tRNA synthetase (EC 6.1.1.20), no gene assigned.

Subsystem: tRNA charging